Taurine and hypotaurine metabolism in Bifidobacteriaceae bacterium NR017
Subsystem of 2021361.5 (emmamglass/bacterialvaginosis_interactions), a genome-scale metabolic model of Bifidobacteriaceae bacterium NR017. It holds 3 reactions and 2 genes.
The model file names no subsystems; reactions are grouped by the subsystem or pathway that their identifiers have in BiGG, VMH, KEGG or MetaCyc, so a group may be only a fragment of its pathway.
The model names genes by KEGG entries, such as gva:HMPREF0424_0623. These are probably homologs, not this organism's own genes.

1. Acetate Kinase (Ec:2.7.2.1), EC 2.7.2.15
   Acetate + ATP <-> Acetylphosphate + ADP  (cytosol)
   Genes: gva:HMPREF0424_0623

2. Acetyl-Coa:Phosphate Acetyltransferase, EC 2.3.1.8
   Phosphate + Acetyl-CoA <-> CoA + Acetylphosphate  (cytosol)
   Genes: gva:HMPREF0424_0624

3. Cysteamine:oxygen oxidoreductase, EC 1.13.11.19
   Cysteamine + O2 <-> Hypotaurine + H+  (cytosol)

Genes: gva:HMPREF0424_0623, gva:HMPREF0424_0624